One subsystem of MGYG000313469.gff (ParkinsonLab/ChickenGIT_modeling), a genome-scale metabolic model of an organism or community that the file does not name: 4 reactions and 1 gene.

- D-glucose-6-phosphate ⇌ D-fructose-6-phosphate in the cytosol. D-glucose-6-phosphate aldose-ketose-isomerase (EC 5.3.1.9), encoded by MGYG000313469_19_16367_15084.
- beta-D-Glucose 6-phosphate ⇌ D-fructose-6-phosphate in the cytosol. beta-D-Glucose 6-phosphate ketol-isomerase (EC 5.3.1.9), encoded by MGYG000313469_19_16367_15084.
- D-glucose-6-phosphate ⇌ beta-D-Glucose 6-phosphate in the cytosol. alpha-D-Glucose 6-phosphate ketol-isomerase (EC 5.3.1.9), encoded by MGYG000313469_19_16367_15084.
- 6-O-phosphonato-alpha-D-glucopyranose ⇌ 6-O-phosphonato-beta-D-fructofuranose in the cytosol. alpha-D-Glucose 6-phosphate ketol-isomerase (EC 5.3.1.9), encoded by MGYG000313469_19_16367_15084.

Subsystem: 1,5-anhydrofructose degradation